One subsystem of 1719.86 (emmamglass/Bacterial_Pathogens_GENRE_Database), a genome-scale metabolic model of Corynebacterium pseudotuberculosis: 6 reactions and 10 genes.
The model file names no subsystems; reactions are grouped by the subsystem or pathway that their identifiers have in BiGG, VMH, KEGG or MetaCyc, so a group may be only a fragment of its pathway.
Gene identifiers with a prefix, such as xyl:ET495_09035, appear to be sequence matches in KEGG and can belong to other species.

reaction | equation | compartment | EC | gene rule | PMID
Dttp:Alpha-D-Glucose-1-Phosphate Thymidylyltransferase | Glucose-1-phosphate + TTP <-> dTDPglucose + PPi | cytosol | 2.7.7.24 | xyl:ET495_09035 or cpl:Cp3995_0235 | -
Dtdp-Glucose 4,6-Dehydratase | dTDPglucose -> dTDP-4-oxo-6-deoxy-D-glucose + H2O | cytosol | 4.2.1.46 | cpl:Cp3995_0237 | -
Hexokinase | ATP + D-Glucose <-> D-glucose-6-phosphate + ADP + H+ | cytosol | 2.7.1.1, 2.7.1.2 | cpl:Cp3995_1455 or cpl:Cp3995_2128 | -
1D-myo-inositol-3-phosphate lyase (isomerizing) | 6-O-phosphonato-alpha-D-glucopyranose -> Inositol 3-phosphate | cytosol | 5.5.1.4 | cpl:Cp3995_0068 | -
Myo-Inositol-1(Or 4)-Monophosphatase | Inositol 3-phosphate + H2O -> Phosphate + L-Inositol | cytosol | 3.1.3.25 | cpse:CPTA_01782 or cpl:Cp3995_1391 or cpg:CP316_06255 | -
Dtdp-4-Dehydrorhamnose Reductase | dTDP-4-oxo-L-rhamnose + NADPH + H+ <-> dTDP-rhamnose + NADP | cytosol | 1.1.1.133 | aos:AXE84_07825 | -

Subsystem: Streptomycin biosynthesis